# Biosynthesis of amino acids - Streptomyces flavusporus
KEGG pathway sflu01230
Organism: Streptomyces flavusporus (Prokaryotes > Bacteria > Actinomycetota > Streptomyces)
Genes are placed on KEGG's reference pathway by orthology. The organism may not use every step.
Only part of this genome's gene assignments is listed here.
Class: Pathway map

## Valine/isoleucine biosynthesis, pyruvate => valine / 2-oxobutanoate => isoleucine (module M00019, complete in this genome)
(1) Pyruvate => (S)-2-Acetolactate. (S)-2-Acetolactate + CO2 <=> 2 Pyruvate (R00226, EC 2.2.1.6). Catalysed by acetolactate synthase I/II/III large subunit: ACKTSN_14435, ACKTSN_30115; acetolactate synthase I/III small subunit: ilvN (ACKTSN_14430).
(2) (S)-2-Acetolactate <=> 3-Hydroxy-3-methyl-2-oxobutanoic acid (R05071, EC 1.1.1.86). Catalysed by ketol-acid reductoisomerase: ilvC (ACKTSN_14425).
(3) 3-Hydroxy-3-methyl-2-oxobutanoic acid => (R)-2,3-Dihydroxy-3-methylbutanoate. (R)-2,3-Dihydroxy-3-methylbutanoate + NADP+ <=> 3-Hydroxy-3-methyl-2-oxobutanoic acid + NADPH + H+ (R04440, EC 1.1.1.86). Catalysed by ketol-acid reductoisomerase: ilvC.
* Alternative to steps 2-3: (S)-2-Acetolactate => (R)-2,3-Dihydroxy-3-methylbutanoate. (R)-2,3-Dihydroxy-3-methylbutanoate + NADP+ <=> (S)-2-Acetolactate + NADPH + H+ (R04439, EC 1.1.1.86). Catalysed by ketol-acid reductoisomerase: ilvC.
(4) (R)-2,3-Dihydroxy-3-methylbutanoate => 3-Methyl-2-oxobutanoic acid. (R)-2,3-Dihydroxy-3-methylbutanoate <=> 3-Methyl-2-oxobutanoic acid + H2O (R04441, EC 4.2.1.9). Catalysed by dihydroxy-acid dehydratase: ilvD (ACKTSN_20650).
(5) 3-Methyl-2-oxobutanoic acid <=> L-Valine. Reaction R01214.
(6) New starting compound: 2-Oxobutanoate => (S)-2-Aceto-2-hydroxybutanoate. Pyruvate + 2-Oxobutanoate <=> (S)-2-Aceto-2-hydroxybutanoate + CO2 (R08648, EC 2.2.1.6). Catalysed by acetolactate synthase I/II/III large subunit: ACKTSN_14435, ACKTSN_30115; acetolactate synthase I/III small subunit: ilvN.
(7) (S)-2-Aceto-2-hydroxybutanoate <=> (R)-3-Hydroxy-3-methyl-2-oxopentanoate (R05069, EC 1.1.1.86). Catalysed by ketol-acid reductoisomerase: ilvC.
(8) (R)-3-Hydroxy-3-methyl-2-oxopentanoate => (R)-2,3-Dihydroxy-3-methylpentanoate. (R)-2,3-Dihydroxy-3-methylpentanoate + NADP+ <=> (R)-3-Hydroxy-3-methyl-2-oxopentanoate + NADPH + H+ (R05068, EC 1.1.1.86). Catalysed by ketol-acid reductoisomerase: ilvC.
(9) (R)-2,3-Dihydroxy-3-methylpentanoate => (S)-3-Methyl-2-oxopentanoic acid. (R)-2,3-Dihydroxy-3-methylpentanoate <=> (S)-3-Methyl-2-oxopentanoic acid + H2O (R05070, EC 4.2.1.9). Catalysed by dihydroxy-acid dehydratase: ilvD.
(10) (S)-3-Methyl-2-oxopentanoic acid <=> L-Isoleucine. Reaction R02199.

## Lysine biosynthesis, succinyl-DAP pathway, aspartate => lysine (module M00016, complete in this genome)
(1) L-Aspartate => 4-Phospho-L-aspartate. ATP + L-Aspartate <=> ADP + 4-Phospho-L-aspartate (R00480, EC 2.7.2.4). Catalysed by aspartate kinase: ACKTSN_21875.
(2) 4-Phospho-L-aspartate => L-Aspartate 4-semialdehyde. L-Aspartate 4-semialdehyde + Orthophosphate + NADP+ <=> 4-Phospho-L-aspartate + NADPH + H+ (R02291, EC 1.2.1.11). Catalysed by aspartate-semialdehyde dehydrogenase: ACKTSN_21870.
(3) L-Aspartate 4-semialdehyde => (2S,4S)-4-Hydroxy-2,3,4,5-tetrahydrodipicolinate. L-Aspartate 4-semialdehyde + Pyruvate <=> (2S,4S)-4-Hydroxy-2,3,4,5-tetrahydrodipicolinate + H2O (R10147, EC 4.3.3.7). Catalysed by 4-hydroxy-tetrahydrodipicolinate synthase: dapA (ACKTSN_13255), ACKTSN_31490.
(4) (2S,4S)-4-Hydroxy-2,3,4,5-tetrahydrodipicolinate => 2,3,4,5-Tetrahydrodipicolinate. 2,3,4,5-Tetrahydrodipicolinate + NAD+ + H2O <=> (2S,4S)-4-Hydroxy-2,3,4,5-tetrahydrodipicolinate + NADH + H+ (R04198, EC 1.17.1.8). Catalysed by 4-hydroxy-tetrahydrodipicolinate reductase: dapB (ACKTSN_13280). Alternatively: 2,3,4,5-Tetrahydrodipicolinate + NADP+ + H2O <=> (2S,4S)-4-Hydroxy-2,3,4,5-tetrahydrodipicolinate + NADPH + H+ (R04199, EC 1.17.1.8). Catalysed by 4-hydroxy-tetrahydrodipicolinate reductase: dapB.
(5) 2,3,4,5-Tetrahydrodipicolinate => N-Succinyl-2-L-amino-6-oxoheptanedioate. Succinyl-CoA + 2,3,4,5-Tetrahydrodipicolinate + H2O <=> CoA + N-Succinyl-2-L-amino-6-oxoheptanedioate (R04365, EC 2.3.1.117). Catalysed by 2,3,4,5-tetrahydropyridine-2,6-dicarboxylate N-succinyltransferase: dapD (ACKTSN_35140).
(6) N-Succinyl-2-L-amino-6-oxoheptanedioate => N-Succinyl-LL-2,6-diaminoheptanedioate. Reaction R04475.
(7) N-Succinyl-LL-2,6-diaminoheptanedioate => LL-2,6-Diaminoheptanedioate. N-Succinyl-LL-2,6-diaminoheptanedioate + H2O <=> Succinate + LL-2,6-Diaminoheptanedioate (R02734, EC 3.5.1.18). Catalysed by succinyl-diaminopimelate desuccinylase: dapE (ACKTSN_16725), dapE (ACKTSN_45605).
(8) LL-2,6-Diaminoheptanedioate <=> meso-2,6-Diaminoheptanedioate (R02735, EC 5.1.1.7). Catalysed by diaminopimelate epimerase: dapF (ACKTSN_12995).
(9) meso-2,6-Diaminoheptanedioate => L-Lysine. Reaction R00451.

## Pentose phosphate pathway, non-oxidative phase, fructose-6P => ribose-5P (module M00007, complete in this genome)
(1) D-Fructose 6-phosphate + D-Glyceraldehyde 3-phosphate <=> D-Erythrose 4-phosphate + D-Xylulose 5-phosphate (R01067, EC 2.2.1.1). Catalysed by transketolase: ACKTSN_06335, tkt (ACKTSN_07210).
(2) D-Erythrose 4-phosphate + D-Fructose 6-phosphate <=> Sedoheptulose 7-phosphate + D-Glyceraldehyde 3-phosphate. Sedoheptulose 7-phosphate + D-Glyceraldehyde 3-phosphate <=> D-Erythrose 4-phosphate + D-Fructose 6-phosphate (R08575, EC 2.2.1.2). Catalysed by transaldolase: tal (ACKTSN_07215), tal (ACKTSN_35050).
(3) Sedoheptulose 7-phosphate + D-Glyceraldehyde 3-phosphate <=> D-Ribose 5-phosphate + D-Xylulose 5-phosphate (R01641, EC 2.2.1.1). Catalysed by transketolase: ACKTSN_06335, tkt.
(4) D-Xylulose 5-phosphate <=> D-Ribulose 5-phosphate. D-Ribulose 5-phosphate <=> D-Xylulose 5-phosphate (R01529, EC 5.1.3.1). Catalysed by ribulose-phosphate 3-epimerase: rpe (ACKTSN_38165).
(5) D-Ribulose 5-phosphate <=> D-Ribose 5-phosphate. Reaction R01056.

## Proline biosynthesis, glutamate => proline (module M00015, complete in this genome)
(1) L-Glutamate => L-Glutamyl 5-phosphate. ATP + L-Glutamate <=> ADP + L-Glutamyl 5-phosphate (R00239, EC 2.7.2.11). Catalysed by glutamate 5-kinase: proB (ACKTSN_31175).
(2) L-Glutamyl 5-phosphate => L-Glutamate 5-semialdehyde. Reaction R03313.
(3) L-Glutamate 5-semialdehyde => (S)-1-Pyrroline-5-carboxylate. L-Glutamate 5-semialdehyde <=> (S)-1-Pyrroline-5-carboxylate + H2O (R03314). Non-enzymatic.
(4) (S)-1-Pyrroline-5-carboxylate => L-Proline. L-Proline + NADP+ <=> (S)-1-Pyrroline-5-carboxylate + NADPH + H+ (R01251, EC 1.5.1.2). Catalysed by pyrroline-5-carboxylate reductase: proC (ACKTSN_20620).

## Shikimate pathway, phosphoenolpyruvate + erythrose-4P => chorismate (module M00022, partly present)
(1) Phosphoenolpyruvate + D-Erythrose 4-phosphate => 2-Dehydro-3-deoxy-D-arabino-heptonate 7-phosphate. Phosphoenolpyruvate + D-Erythrose 4-phosphate + H2O <=> 2-Dehydro-3-deoxy-D-arabino-heptonate 7-phosphate + Orthophosphate (R01826, EC 2.5.1.54). Catalysed by 3-deoxy-7-phosphoheptulonate synthase: ACKTSN_33895.
(2) 2-Dehydro-3-deoxy-D-arabino-heptonate 7-phosphate => 3-Dehydroquinate. 2-Dehydro-3-deoxy-D-arabino-heptonate 7-phosphate <=> 3-Dehydroquinate + Orthophosphate (R03083, EC 4.2.3.4). Catalysed by 3-dehydroquinate synthase: aroB (ACKTSN_38045).
(3) 3-Dehydroquinate => 3-Dehydroshikimate. 3-Dehydroquinate <=> 3-Dehydroshikimate + H2O (R03084, EC 4.2.1.10). Catalysed by 3-dehydroquinate dehydratase II: aroQ (ACKTSN_34895).
(4) 3-Dehydroshikimate => Shikimate. Reaction R02413.
(5) Shikimate => Shikimate 3-phosphate. Reaction R02412.
(6) Shikimate 3-phosphate => 5-O-(1-Carboxyvinyl)-3-phosphoshikimate. Phosphoenolpyruvate + Shikimate 3-phosphate <=> Orthophosphate + 5-O-(1-Carboxyvinyl)-3-phosphoshikimate (R03460, EC 2.5.1.19). Catalysed by 3-phosphoshikimate 1-carboxyvinyltransferase: aroA (ACKTSN_16265).
(7) 5-O-(1-Carboxyvinyl)-3-phosphoshikimate => Chorismate. 5-O-(1-Carboxyvinyl)-3-phosphoshikimate <=> Chorismate + Orthophosphate (R01714, EC 4.2.3.5). Catalysed by chorismate synthase: aroC (ACKTSN_38035).

## Threonine biosynthesis, aspartate => homoserine => threonine (module M00018, partly present)
(1) L-Aspartate => 4-Phospho-L-aspartate. Reaction R00480 (ACKTSN_21875), as in step 1 of module M00016.
(2) 4-Phospho-L-aspartate => L-Aspartate 4-semialdehyde. Reaction R02291 (ACKTSN_21870), as in step 2 of module M00016.
(3) L-Aspartate 4-semialdehyde => L-Homoserine. Reaction R01773 or R01775.
(4) L-Homoserine => O-Phospho-L-homoserine. ATP + L-Homoserine <=> ADP + O-Phospho-L-homoserine (R01771, EC 2.7.1.39). Catalysed by homoserine kinase: thrB (ACKTSN_15360).
(5) O-Phospho-L-homoserine => L-Threonine. O-Phospho-L-homoserine + H2O <=> L-Threonine + Orthophosphate (R01466, EC 4.2.3.1). Catalysed by threonine synthase: thrC (ACKTSN_15365), thrC (ACKTSN_25560).

## Urea cycle (module M00029, partly present)
(1) Ammonia => Carbamoyl phosphate. Reaction R00149.
(2) Carbamoyl phosphate + L-Ornithine => L-Citrulline. Carbamoyl phosphate + L-Ornithine <=> Orthophosphate + L-Citrulline (R01398, EC 2.1.3.3). Catalysed by ornithine carbamoyltransferase: argF (ACKTSN_11620).
(3) L-Citrulline + L-Aspartate => N-(L-Arginino)succinate. Reaction R01954.
(4) N-(L-Arginino)succinate => L-Arginine + Fumarate. N-(L-Arginino)succinate <=> Fumarate + L-Arginine (R01086, EC 4.3.2.1). Catalysed by argininosuccinate lyase: argH (ACKTSN_37600).
(5) L-Arginine => L-Ornithine + Urea. L-Arginine + H2O <=> L-Ornithine + Urea (R00551, EC 3.5.3.1). Catalysed by arginase: ACKTSN_02610, ACKTSN_08045.

## Isoleucine biosynthesis, pyruvate => 2-oxobutanoate (module M00535, partly present)
(1) Pyruvate => (R)-2-Methylmalate. Reaction R07399.
(2) (R)-2-Methylmalate => 2-Methylmaleate. (R)-2-Methylmalate <=> 2-Methylmaleate + H2O (R03896, EC 4.2.1.35). Catalysed by 3-isopropylmalate/(R)-2-methylmalate dehydratase large subunit: leuC (ACKTSN_14160); 3-isopropylmalate/(R)-2-methylmalate dehydratase small subunit: leuD (ACKTSN_14155).
(3) 2-Methylmaleate => D-erythro-3-Methylmalate. 2-Methylmaleate + H2O <=> D-erythro-3-Methylmalate (R03898, EC 4.2.1.35). Catalysed by 3-isopropylmalate/(R)-2-methylmalate dehydratase large subunit: leuC; 3-isopropylmalate/(R)-2-methylmalate dehydratase small subunit: leuD.
(4) D-erythro-3-Methylmalate => 2-Oxobutanoate. 2-Oxobutanoate + CO2 + NADH + H+ <=> D-erythro-3-Methylmalate + NAD+ (R00994, EC 1.1.1.85). Catalysed by 3-isopropylmalate dehydrogenase: ACKTSN_14350.

## Serine biosynthesis, glycerate-3P => serine (module M00020, partly present)
(1) 3-Phospho-D-glycerate <=> 3-Phosphonooxypyruvate. 3-Phospho-D-glycerate + NAD+ <=> 3-Phosphonooxypyruvate + NADH + H+ (R01513, EC 1.1.1.95). Catalysed by D-3-phosphoglycerate dehydrogenase / 2-oxoglutarate reductase: serA (ACKTSN_14420).
(2) 3-Phosphonooxypyruvate <=> O-Phospho-L-serine. O-Phospho-L-serine + 2-Oxoglutarate <=> 3-Phosphonooxypyruvate + L-Glutamate (R04173, EC 2.6.1.52). Catalysed by phosphoserine aminotransferase: serC (ACKTSN_26010).
(3) O-Phospho-L-serine => L-Serine. Reaction R00582.

## Further reactions
* L-Homocysteine => L-Methionine. 5-Methyltetrahydrofolate + L-Homocysteine <=> Tetrahydrofolate + L-Methionine (R00946, EC 2.1.1.13). Catalysed by 5-methyltetrahydrofolate--homocysteine methyltransferase: metH (ACKTSN_36950).
* N-Acetyl-L-glutamate => N-Acetyl-L-glutamate 5-phosphate. ATP + N-Acetyl-L-glutamate <=> ADP + N-Acetyl-L-glutamate 5-phosphate (R02649, EC 2.7.2.8). Catalysed by acetylglutamate kinase: argB (ACKTSN_37550).
* N-Acetyl-L-glutamate 5-phosphate => N-Acetyl-L-glutamate 5-semialdehyde. N-Acetyl-L-glutamate 5-semialdehyde + Orthophosphate + NADP+ <=> N-Acetyl-L-glutamate 5-phosphate + NADPH + H+ (R03443, EC 1.2.1.38). Catalysed by N-acetyl-gamma-glutamyl-phosphate reductase: argC (ACKTSN_37540).
* Glycerone phosphate <=> D-Glyceraldehyde 3-phosphate. D-Glyceraldehyde 3-phosphate <=> Glycerone phosphate (R01015, EC 5.3.1.1). Catalysed by triosephosphate isomerase (TIM): tpiA (ACKTSN_34970).
* 2-Phospho-D-glycerate <=> Phosphoenolpyruvate. 2-Phospho-D-glycerate <=> Phosphoenolpyruvate + H2O (R00658, EC 4.2.1.11). Catalysed by enolase 1/2/3: eno (ACKTSN_27890).
* Phosphoenolpyruvate => Pyruvate. ATP + Pyruvate <=> ADP + Phosphoenolpyruvate (R00200, EC 2.7.1.40). Catalysed by pyruvate kinase: pyk (ACKTSN_14995), pyk (ACKTSN_34465).
* L-Methionine => S-Adenosyl-L-methionine. Orthophosphate + Diphosphate + S-Adenosyl-L-methionine <=> ATP + L-Methionine + H2O (R00177, EC 2.5.1.6). Catalysed by S-adenosylmethionine synthetase: metK (ACKTSN_12240), metK (ACKTSN_38140).
* Indoleglycerol phosphate => L-Tryptophan. L-Serine + Indoleglycerol phosphate <=> L-Tryptophan + D-Glyceraldehyde 3-phosphate + H2O (R02722, EC 4.2.1.20). Catalysed by tryptophan synthase alpha chain: trpA (ACKTSN_34295).
* D-Fructose 6-phosphate <=> D-Fructose 1,6-bisphosphate. ATP + D-Fructose 6-phosphate <=> ADP + D-Fructose 1,6-bisphosphate (R00756, EC 2.7.1.11). Catalysed by ATP-dependent phosphofructokinase / diphosphate-dependent phosphofructokinase: ACKTSN_14980, ACKTSN_33875.
* Chorismate <=> Prephenate (R01715, EC 5.4.99.5). Catalysed by chorismate mutase: ACKTSN_34435; chorismate mutase: aroH (ACKTSN_36240).
* Citrate <=> Isocitrate (R01324, EC 4.2.1.3). Catalysed by aconitate hydratase A / 2-methylisocitrate dehydratase: acnA (ACKTSN_11515).
* 5-Phospho-alpha-D-ribose 1-diphosphate => 1-(5-Phospho-D-ribosyl)-ATP. 1-(5-Phospho-D-ribosyl)-ATP + Diphosphate <=> ATP + 5-Phospho-alpha-D-ribose 1-diphosphate (R01071, EC 2.4.2.17). Catalysed by ATP phosphoribosyltransferase: hisG (ACKTSN_38290).
* Phosphoribosyl-AMP => 5-(5-Phospho-D-ribosylaminoformimino)-1-(5-phosphoribosyl)-imidazole-4-carboxamide. Phosphoribosyl-AMP + H2O <=> 5-(5-Phospho-D-ribosylaminoformimino)-1-(5-phosphoribosyl)-imidazole-4-carboxamide (R04037, EC 3.5.4.19). Catalysed by phosphoribosyl-AMP cyclohydrolase: hisI (ACKTSN_34255).
* N-(5'-Phospho-D-1'-ribulosylformimino)-5-amino-1-(5''-phospho-D-ribosyl)-4-imidazolecarboxamide => D-erythro-1-(Imidazol-4-yl)glycerol 3-phosphate. N-(5'-Phospho-D-1'-ribulosylformimino)-5-amino-1-(5''-phospho-D-ribosyl)-4-imidazolecarboxamide + L-Glutamine <=> D-erythro-1-(Imidazol-4-yl)glycerol 3-phosphate + 1-(5'-Phosphoribosyl)-5-amino-4-imidazolecarboxamide + L-Glutamate (R04558, EC 4.3.2.10). Catalysed by imidazole glycerol-phosphate synthase subunit HisF: hisF (ACKTSN_34235); imidazole glycerol-phosphate synthase subunit HisH: hisH (ACKTSN_34220).
* L-Histidinol phosphate => L-Histidinol. L-Histidinol phosphate + H2O <=> L-Histidinol + Orthophosphate (R03013, EC 3.1.3.15). Catalysed by histidinol-phosphatase: hisN (ACKTSN_16285).
* 3-Methyl-2-oxobutanoic acid => alpha-Isopropylmalate. alpha-Isopropylmalate + CoA <=> Acetyl-CoA + 3-Methyl-2-oxobutanoic acid + H2O (R01213, EC 2.3.3.13). Catalysed by 2-isopropylmalate synthase: cimA (ACKTSN_14330), leuA (ACKTSN_31470).
* alpha-Isopropylmalate => (2R,3S)-3-Isopropylmalate. (2R,3S)-3-Isopropylmalate <=> alpha-Isopropylmalate (R10170, EC 4.2.1.33). Catalysed by 3-isopropylmalate/(R)-2-methylmalate dehydratase large subunit: leuC; 3-isopropylmalate/(R)-2-methylmalate dehydratase small subunit: leuD.
* (2R,3S)-3-Isopropylmalate => 4-Methyl-2-oxopentanoate. (2R,3S)-3-Isopropylmalate + NAD+ <=> 4-Methyl-2-oxopentanoate + CO2 + NADH + H+ (R10052, EC 1.1.1.85). Catalysed by 3-isopropylmalate dehydrogenase: ACKTSN_14350.
* L-Glutamine => L-Glutamate. 2 L-Glutamate + NADP+ <=> L-Glutamine + 2-Oxoglutarate + NADPH + H+ (R00114, EC 1.4.1.13). Catalysed by glutamate synthase (NADPH) large chain: gltB (ACKTSN_34345).
* Glycine <=> L-Serine. 5,10-Methylenetetrahydrofolate + Glycine + H2O <=> Tetrahydrofolate + L-Serine (R00945, EC 2.1.2.1). Catalysed by glycine hydroxymethyltransferase: glyA (ACKTSN_15320).
* 2-Oxoglutarate <=> L-Glutamate. L-Alanine + 2-Oxoglutarate <=> Pyruvate + L-Glutamate (R00258, EC 2.6.1.2). Catalysed by alanine-synthesizing transaminase: ACKTSN_17500.
* (S)-1-Pyrroline-5-carboxylate => L-Proline. L-Proline + NAD+ <=> (S)-1-Pyrroline-5-carboxylate + NADH + H+ (R01248, EC 1.5.1.2). Catalysed by pyrroline-5-carboxylate reductase: proC.
* L-Histidinol => L-Histidine. L-Histidinol + 2 NAD+ + H2O <=> L-Histidine + 2 NADH + 2 H+ (R01158, EC 1.1.1.23). Catalysed by histidinol dehydrogenase: hisD (ACKTSN_34200).

## Modules complete in this genome
* Valine/isoleucine biosynthesis, pyruvate => valine / 2-oxobutanoate => isoleucine (M00019)
* Histidine biosynthesis, PRPP => histidine (M00026)
* Ornithine biosynthesis, glutamate => ornithine (M00028)
* Ectoine biosynthesis, aspartate => ectoine (M00033)
* Citrate cycle, first carbon oxidation, oxaloacetate => 2-oxoglutarate (M00010)
* Glycolysis, core module involving three-carbon compounds (M00002)
* Pentose phosphate pathway, non-oxidative phase, fructose-6P => ribose-5P (M00007)
* Proline biosynthesis, glutamate => proline (M00015)
* Lysine biosynthesis, succinyl-DAP pathway, aspartate => lysine (M00016)
* Isoleucine biosynthesis, threonine => 2-oxobutanoate => isoleucine (M00570)
* Leucine biosynthesis, 2-oxoisovalerate => 2-oxoisocaproate (M00432)
